wax esters biosynthesis II in Blautia producta
Subsystem of YL58 (AGStecher/OMM12-Resource), a genome-scale metabolic model of Blautia producta. It holds 33 reactions.

- ATP + CoA + Butyrate -> PPi + H+ + AMP + Butyryl-CoA in the cytosol. Butanoate:CoA ligase (AMP-forming) (EC 6.2.1.3), no gene assigned. KEGG R01176; MetaNetX MNXR106852.
- ATP + CoA + Palmitate -> PPi + H+ + AMP + Palmitoyl-CoA in the cytosol. Palmitate:CoA ligase (AMP-forming) (EC 6.2.1.3), no gene assigned. KEGG R01280; MetaNetX MNXR99153.
- ATP + CoA + fa1 -> PPi + AMP + fa1coa in the cytosol. FACOAL140(ISO) (EC 6.2.1.3), no gene assigned.
- ATP + CoA + fa4 -> PPi + AMP + fa4coa in the cytosol. FACOAL150(anteiso) (EC 6.2.1.3), no gene assigned.
- ATP + CoA + fa3 -> PPi + AMP + fa3coa in the cytosol. FACOAL150(ISO) (EC 6.2.1.3), no gene assigned.
- ATP + CoA + fa6 -> PPi + AMP + fa6coa in the cytosol. FACOAL160(ISO) (EC 6.2.1.3), no gene assigned.
- ATP + CoA + fa12 -> PPi + AMP + fa12coa in the cytosol. FACOAL170(anteiso) (EC 6.2.1.3), no gene assigned.
- ATP + CoA + fa11 -> PPi + AMP + fa11coa in the cytosol. FACOAL170(ISO) (EC 6.2.1.3), no gene assigned.
- ATP + CoA + Myristic acid -> PPi + H+ + AMP + Myristoyl-CoA in the cytosol. acyl-coenzyme A ligase (EC 6.2.1.3), no gene assigned.
- ATP [cytosol] + CoA [cytosol] + H+ [extracellular space] + Decanoate [extracellular space] -> PPi [cytosol] + 2 H+ [cytosol] + AMP [cytosol] + Decanoyl-CoA [cytosol]. fatty-acid-CoA ligase (decanoate transport via vectoral Co-A coupling) (EC 6.2.1.3), no gene assigned.
- ATP [cytosol] + CoA [cytosol] + H+ [extracellular space] + ddca [extracellular space] -> PPi [cytosol] + 2 H+ [cytosol] + AMP [cytosol] + Lauroyl-CoA [cytosol]. fatty-acid-CoA ligase (dodecanoate transport via vectoral Co-A coupling) (EC 6.2.1.3), no gene assigned.
- ATP [cytosol] + CoA [cytosol] + H+ [extracellular space] + Myristic acid [extracellular space] -> PPi [cytosol] + 2 H+ [cytosol] + AMP [cytosol] + Myristoyl-CoA [cytosol]. fatty-acid-CoA ligase (tetradecanoate transport via vectoral Co-A coupling) (EC 6.2.1.3), no gene assigned.
- ATP [cytosol] + CoA [cytosol] + H+ [extracellular space] + tetradecenoate [extracellular space] -> PPi [cytosol] + H+ [cytosol] + AMP [cytosol] + Tetradecenoyl-CoA [cytosol]. fatty-acid-CoA ligase (tetradecenoate transport via vectoral Co-A coupling) (EC 6.2.1.3), no gene assigned.
- ATP [cytosol] + CoA [cytosol] + H+ [extracellular space] + Palmitate [extracellular space] -> PPi [cytosol] + 2 H+ [cytosol] + AMP [cytosol] + Palmitoyl-CoA [cytosol]. fatty-acid-CoA ligase (hexadecanoate transport via vectoral Co-A coupling) (EC 6.2.1.3), no gene assigned.
- ATP [cytosol] + CoA [cytosol] + H+ [extracellular space] + hexadecenoate [extracellular space] -> PPi [cytosol] + H+ [cytosol] + AMP [cytosol] + Hexadecenoyl-CoA [cytosol]. fatty-acid-CoA ligase (hexadecenoate transport via vectoral Co-A coupling) (EC 6.2.1.3), no gene assigned.
- ATP [cytosol] + CoA [cytosol] + H+ [extracellular space] + ocdca [extracellular space] -> PPi [cytosol] + 2 H+ [cytosol] + AMP [cytosol] + strcoa [cytosol]. fatty-acid-CoA ligase (octadecanoate transport via vectoral Co-A coupling) (EC 6.2.1.3), no gene assigned.
- ATP [cytosol] + CoA [cytosol] + H+ [extracellular space] + octadecenoate [extracellular space] -> PPi [cytosol] + H+ [cytosol] + AMP [cytosol] + Octadecenoyl-CoA [cytosol]. fatty-acid-CoA ligase (octadecenoate transport via vectoral Co-A coupling) (EC 6.2.1.3), no gene assigned.
- ATP [cytosol] + CoA [cytosol] + H+ [extracellular space] + Hexanoate [extracellular space] -> PPi [cytosol] + 2 H+ [cytosol] + AMP [cytosol] + Hexanoyl-CoA [cytosol]. fatty-acid-CoA ligase (hexanoate transport via vectoral Co-A coupling) (EC 6.2.1.3), no gene assigned.
- ATP [cytosol] + CoA [cytosol] + H+ [extracellular space] + octanoate [extracellular space] -> PPi [cytosol] + 2 H+ [cytosol] + AMP [cytosol] + Octanoyl-CoA [cytosol]. fatty-acid-CoA ligase (octanoate transport via vectoral Co-A coupling) (EC 6.2.1.3), no gene assigned.
- ATP + CoA + octanoate -> PPi + H+ + AMP + Octanoyl-CoA in the cytosol. octanoyl-CoA ligase (EC 6.2.1.3), no gene assigned. MetaNetX MNXR99205.
- ATP + CoA + octadecynoate -> PPi + AMP + Octadecynoyl-CoA in the cytosol. fatty-acid--CoA ligase (octadecynoate) (EC 6.2.1.3), no gene assigned.
- ATP + CoA + ocdca -> PPi + H+ + AMP + strcoa in the cytosol. acyl-coenzyme A ligase (EC 6.2.1.3), no gene assigned. MetaNetX MNXR99164.
- ATP + CoA + ddca -> PPi + H+ + AMP + Lauroyl-CoA in the cytosol. acyl-coenzyme A ligase (EC 6.2.1.3), no gene assigned. MetaNetX MNXR120051.
- ATP + CoA + Decanoate -> PPi + H+ + AMP + Decanoyl-CoA in the cytosol. fatty-acid--CoA ligase (decanoate), peroxisomal (EC 6.2.1.3), no gene assigned. MetaNetX MNXR118203.
- ATP + CoA + Fatty acid (Iso-C16:1) <-> PPi + H+ + AMP + Iso-C16:1 CoA in the cytosol. fatty-acid--CoA ligase (Iso-C16:1) (EC 6.2.1.3), no gene assigned.
- ATP + CoA + Fatty acid (Anteiso-C17:1) <-> PPi + H+ + AMP + Anteiso-C17:1 CoA in the cytosol. fatty-acid--CoA ligase (anteiso-C17:1) (EC 6.2.1.3), no gene assigned.
- ATP + CoA + Fatty acid (Iso-C17:1) <-> PPi + H+ + AMP + Iso-C17:1 CoA in the cytosol. fatty-acid--CoA ligase (Iso-C17:1) (EC 6.2.1.3), no gene assigned.
- ATP + CoA + fa1 -> PPi + AMP + Iso-C14:0 CoA in the cytosol. fatty-acid--CoA ligase (Iso-C14:0) (EC 6.2.1.3), no gene assigned.
- ATP + CoA + fa4 -> PPi + AMP + Anteiso-C15:0 CoA in the cytosol. fatty-acid--CoA ligase (anteiso-C15:0) (EC 6.2.1.3), no gene assigned.
- ATP + CoA + fa3 -> PPi + AMP + Iso-C15:0 CoA in the cytosol. fatty-acid--CoA ligase (Iso-C15:0) (EC 6.2.1.3), no gene assigned.
- ATP + CoA + fa6 -> PPi + AMP + Iso-C16:0 CoA in the cytosol. fatty-acid--CoA ligase (Iso-C16:0) (EC 6.2.1.3), no gene assigned.
- ATP + CoA + fa11 -> PPi + AMP + Iso-C17:0 CoA in the cytosol. fatty-acid--CoA ligase (Iso-C17:0) (EC 6.2.1.3), no gene assigned.
- ATP + CoA + Oleate -> PPi + H+ + AMP + cis-octadec-9-enoyl-coa in the cytosol. acyl coa transferase (c18:1(c9)) (EC 6.2.1.3), no gene assigned. MetaNetX MNXR122919.